Stilbenoid, diarylheptanoid and gingerol biosynthesis in Bifidobacterium dentium (strain ATCC 27534 / DSM 20436 / JCM 1195 / Bd1)
Subsystem of Path2Models BMID000000141231, a genome-scale metabolic model of Bifidobacterium dentium (strain ATCC 27534 / DSM 20436 / JCM 1195 / Bd1). It holds 1 reaction and 1 gene.
The model assigns no subsystems; reactions are grouped by the KEGG pathway of their KEGG reaction, so a group may be only a fragment of its pathway. Arrows are two-way because the pipeline did not curate directions.

1. S-Adenosyl-L-methionine:caffeoyl-CoA 3-O-methyltransferase (MNXR7659_i), EC 2.1.1.104
   H(+) + S-adenosyl-L-homocysteine + feruloyl-CoA ⇌ S-adenosyl-L-methionine + caffeoyl-CoA  (intracellular)
   Genes: MetaCyc_GH09_795_MONOMER
   KEGG R01942